AGORA2 Escherichia coli KTE9: Folate metabolism
Organism: Escherichia coli KTE9
29 reactions and 32 genes.

1. 4-amino-4-deoxychorismate synthase (ADCS), EC 2.6.1.85
   chorismate + L-glutamine -> 4-amino-4-deoxychorismate + L-glutamate  (cytosol)
   Genes: 1169329.3.2601_22.peg or 1169329.3.4216_21.peg

2. 4-aminobenzoate synthase (ADCL), EC 4.1.3.38
   4-amino-4-deoxychorismate -> 4-Aminobenzoate + H+ + Pyruvate  (cytosol)
   Genes: 1169329.3.1792.peg

3. dihydropteroate synthase (DHPS), EC 2.5.1.15
   2-Amino-4-hydroxy-6-hydroxymethyl-7,8-dihydropteridine + 4-Aminobenzoate -> Dihydropteroate + H2O  (cytosol)
   Genes: (WCK_RS03220 or WP_000764722.1) or WP_001550903.1

4. dihydrofolate synthase (DHFS), EC 6.3.2.12
   ATP + Dihydropteroate + L-glutamate -> ADP + 7,8-Dihydrofolate + H+ + phosphate  (cytosol)
   Genes: 1169329.3.3131_11_19.peg

5. dihydrofolate reductase (DHFOR2), EC 1.5.1.3
   7,8-Dihydrofolate + NADP+ <-> Folate + NADPH  (cytosol)
   Genes: WCK_RS11205 or (WCK_RS19195 or WP_000624375.1)

6. Dihydrofolate Reductase (DHFR), EC 1.5.1.3
   7,8-Dihydrofolate + H+ + NADPH <-> NADP+ + 5,6,7,8-Tetrahydrofolate  (cytosol)
   Genes: 1169329.3.693_12.peg

7. 5-Formyltetrahydrofolate:L-glutamate N-formiminotransferase (5MTHFGLUNFT)
   5-formyltetrahydrofolate(2-) + L-glutamate <-> H+ + N-Formyl-L-glutamate + 5,6,7,8-Tetrahydrofolate  (cytosol)
   Genes: WP_001579065.1 or WCK_RS02730

8. TetrahydrofolateL-glutamate gamma-ligase (ADP-forming) (FPGS_tm), EC 6.3.2.17
   ATP + L-glutamate + 5,6,7,8-Tetrahydrofolate -> ADP + H+ + phosphate + Tetrahydrofolyl-[Glu](2)  (cytosol)
   Genes: 1169329.3.3131_11_19.peg

9. Glutamate formiminotransferase (EC 2.1.2.5) @ Glutamate formyltransferase (GLUFORT)
   5-Formiminotetrahydrofolate + L-glutamate <-> N-Formimidoyl-L-glutamate + H+ + 5,6,7,8-Tetrahydrofolate  (cytosol)
   Genes: WCK_RS02730 or WP_001579065.1

10. Glycine Cleavage System (GLYCL), EC 2.1.2.10
   Glycine + NAD+ + 5,6,7,8-Tetrahydrofolate -> CO2 + 5,10-Methylenetetrahydrofolate + NADH + Ammonium  (cytosol)
   Genes: WCK_RS06820 or WP_001028621.1

11. methylenetetrahydrofolate reductase NADPH2 (METFR), EC 1.5.1.20
   5-Methyltetrahydrofolate + NADP+ <-> 2 H+ + 5,10-Methylenetetrahydrofolate + NADPH  (cytosol)
   Genes: WP_000007523.1 or WCK_RS21640

12. Methylenetetrahydrofolate Dehydrogenase (NADP) (MTHFD), EC 1.5.1.5
   5,10-Methylenetetrahydrofolate + NADP+ <-> 5,10-Methenyltetrahydrofolate + NADPH  (cytosol)
   Genes: WCK_RS16840 and WCK_RS16840

13. aminomethyltransferase (FOMETR)
   5-formyltetrahydrofolate(2-) + H+ <-> H2O + 5,10-Methenyltetrahydrofolate  (cytosol)
   Genes: WCK_RS06820 or WP_001028621.1

14. Methenyltetrahydrofolate Cyclohydrolase (MTHFC), EC 3.5.4.9
   H2O + 5,10-Methenyltetrahydrofolate <-> 10-Formyltetrahydrofolate + H+  (cytosol)
   Genes: WCK_RS16840 and WCK_RS16840

15. Folylpolyglutamate Synthetase (10Fthf) (FPGS7), EC 6.3.2.17
   10-Formyltetrahydrofolate + ATP + 4 L-glutamate -> 10-formyltetrahydrofolate-[Glu](5) + ADP + 3 H2O + H+ + phosphate  (cytosol)
   Genes: WCK_RS07625 and WCK_RS07625

16. formyltetrahydrofolate deformylase (FTHFD), EC 3.5.1.10
   10-Formyltetrahydrofolate + H2O -> Formate + H+ + 5,6,7,8-Tetrahydrofolate  (cytosol)
   Genes: WP_000555849.1 or WCK_RS13420

17. rxn03005 (THFHL)
   N2-Formyl-N1-(5-phospho-D-ribosyl)glycinamide + 2 H+ + 5,6,7,8-Tetrahydrofolate <-> N1-(5-Phospho-D-ribosyl)glycinamide + H2O + 5,10-Methenyltetrahydrofolate  (cytosol)
   Genes: WCK_RS06820 or WP_001028621.1

18. dihydropteroate synthase (FOLD3), EC 2.5.1.15
   2-Amino-4-hydroxy-6-hydroxymethyl-7,8-dihydropteridine diphosphate + 4-Aminobenzoate -> Dihydropteroate + Diphosphate  (cytosol)
   Genes: 1169329.3.4045.peg

19. alkaline phosphatase (Dihydroneopterin) (AKP1), EC 3.1.3.1
   7,8-dihydroneopterin 3-triphosphate(4-) + 3 H2O -> Dihydroneopterin + 2 H+ + 3 phosphate  (cytosol)
   Genes: WCK_RS17580 or WP_001577835.1

20. dihydroneopterin aldolase (DHNPA), EC 4.1.2.25
   Dihydroneopterin -> 2-Amino-4-hydroxy-6-hydroxymethyl-7,8-dihydropteridine + glycolaldehyde  (cytosol)
   Genes: 1169329.3.3932_7.peg

21. 2-amino-4-hydroxy-6-hydroxymethyldihydropteridine diphosphokinase (HPPK), EC 2.7.6.3
   2-Amino-4-hydroxy-6-hydroxymethyl-7,8-dihydropteridine + ATP -> 2-Amino-4-hydroxy-6-hydroxymethyl-7,8-dihydropteridine diphosphate + AMP + H+  (cytosol)
   Genes: 1169329.3.789.peg

22. Meso-diaminopimelate D-dehydrogenase (DAPMDH), EC 1.4.1.16
   meso-2,6-Diaminoheptanedioate + H2O + NADP+ <-> H+ + L-2-Amino-6-oxopimelate + NADPH + Ammonium  (cytosol)
   Genes: 1169329.3.3660.peg

23. Dihydroneopterin triphosphate pyrophosphatase (DNTPPA), EC 3.6.1.-
   7,8-dihydroneopterin 3-triphosphate(4-) + H2O -> Dihydroneopterin monophosphate + H+ + Diphosphate  (cytosol)

24. Dihydroneopterin monophosphate dephosphorylase (DNMPPA), EC 3.6.1.-
   Dihydroneopterin monophosphate + H2O -> Dihydroneopterin + phosphate  (cytosol)

25. 5-Formethyltetrahydrofolate Cyclo-Ligase (FTHFCL), EC 6.3.3.2
   5-formyltetrahydrofolate(2-) + ATP -> ADP + 5,10-Methenyltetrahydrofolate + phosphate  (cytosol)
   Genes: WP_001578944.1 or WCK_RS04640

26. GTP 7, 8-8, 9-Dihydrolase (r0120), EC 3.5.4.16
   GTP + H2O -> Formamidopyrimidine nucleoside triphosphate  (cytosol)
   Genes: WCK_RS08425 or (WCK_RS00675 or WP_001065708.1)

27. Formamidopyrimidine Nucleoside Triphosphate 7, 8-8, 9-Dihydrolase (r0775), EC 3.5.4.16
   Formamidopyrimidine nucleoside triphosphate + H2O -> 2,5-Diaminopyrimidine nucleoside triphosphate + Formate + H+  (cytosol)
   Genes: WCK_RS08425 or (WP_001065708.1 or WCK_RS00675)

28. GTP 7, 8-8, 9-Dihydrolase (r0777), EC 3.5.4.16
   2,5-Diaminopyrimidine nucleoside triphosphate -> 2,5-Diamino-6-(5-triphosphoryl-3,4-trihydroxy-2-oxopentyl)- amino-4-oxopyrimidine  (cytosol)
   Genes: WCK_RS08425 or (WP_001065708.1 or WCK_RS00675)

29. 2-Amino-4-Hydroxy-6- (Erythro-1, 2, 3-Trihydroxypropyl) Dihydropteridine Triphosphate 7, 8-8, 9-Dihydrolase (r0708), EC 3.5.4.16
   7,8-dihydroneopterin 3-triphosphate(4-) + H2O -> 2,5-Diamino-6-(5-triphosphoryl-3,4-trihydroxy-2-oxopentyl)- amino-4-oxopyrimidine  (cytosol)
   Genes: WCK_RS08425 or (WCK_RS00675 or WP_001065708.1)

Genes: WP_001579065.1, WCK_RS02730, 1169329.3.1792.peg, 1169329.3.2601_22.peg, 1169329.3.4216_21.peg, WCK_RS17580, WP_001577835.1, 1169329.3.3660.peg, WCK_RS11205, WCK_RS19195, WP_000624375.1, 1169329.3.693_12.peg, 1169329.3.3131_11_19.peg, 1169329.3.3932_7.peg, WCK_RS03220, WP_000764722.1, WP_001550903.1, 1169329.3.4045.peg, WCK_RS06820, WP_001028621.1, WCK_RS07625, WP_001578944.1, WCK_RS04640, WP_000555849.1, WCK_RS13420, 1169329.3.789.peg, WP_000007523.1, WCK_RS21640, WCK_RS16840, WCK_RS08425, WCK_RS00675, WP_001065708.1